Nucleotide metabolism in an organism or community that the file does not name
Subsystem of Model Exported from COBRA Toolbox (emilpaulitz/PCM), a genome-scale metabolic model of an organism or community that the file does not name. It holds 75 reactions and 13 genes.

- adenylo-succinate + 1.82533 prot_G00347 -> Adenosine 5-monophosphate + Fumarate in the chloroplast. N6-(1,2-dicarboxyethyl)AMP AMP-lyase (fumarate-forming) (EC 4.3.2.2), encoded by ATCol_0_1G40840.
- Adenosine 5-monophosphate + Adenosine 5-triphosphate + 0.0174035 prot_G01258 -> 2 Adenosine 5-diphosphate in the chloroplast. ATP:AMP phosphotransferase (EC 2.7.4.3), encoded by ATCol_0_5G34570.
- 2 Adenosine 5-diphosphate + 0.0174035 prot_G01258 -> Adenosine 5-monophosphate + Adenosine 5-triphosphate in the chloroplast. ATP:AMP phosphotransferase (reversible) (EC 2.7.4.3), encoded by ATCol_0_5G34570.
- Adenosine 5-monophosphate + H2O, water + H+, proton + 0.448643 prot_standard -> Inosine 5-Monophosphate + Ammonia in the chloroplast. AMP aminohydrolase (EC 3.5.4.17, 3.5.4.6), no gene assigned. Evidence and GPR from Uniprot or BRENDA
- H2O, water + H+, proton + Inosine 5-Monophosphate + NAD+ + 0.448643 prot_standard -> NADH + Xanthosine 5'-phosphate in the chloroplast. IMP:NAD+ oxidoreductase (EC 1.1.1.205), no gene assigned. Evidence and GPR from Uniprot or BRENDA
- NADH + Xanthosine 5'-phosphate + 0.448643 prot_standard -> H2O, water + H+, proton + Inosine 5-Monophosphate + NAD+ in the chloroplast. IMP:NAD+ oxidoreductase (reversible) (EC 1.1.1.205), no gene assigned. Evidence and GPR from Uniprot or BRENDA
- H2O, water + Adenosine 5-triphosphate + 0.448643 prot_standard -> Adenosine 5-monophosphate + Diphosphate, Pyrophosphate + H+, proton in the chloroplast. ATP pyrophosphohydrolase (EC 3.1.4.1, 3.6.1.8, 3.6.1.9), no gene assigned.
- Adenosine 5-monophosphate + H2O, water + 0.448643 prot_standard -> Orthophosphate + Adenosine in the chloroplast. adenosine 5'-monophosphate phosphohydrolase (EC 3.1.3.5), no gene assigned. Evidence and GPR from Uniprot or BRENDA
- Adenosine 5-triphosphate + Adenosine + 0.448643 prot_standard -> Adenosine 5-monophosphate + Adenosine 5-diphosphate + H+, proton in the chloroplast. ATP:adenosine 5'-phosphotransferase (EC 2.7.1.20), no gene assigned. Evidence and GPR from Uniprot or BRENDA
- Adenosine 5-monophosphate + Diphosphate, Pyrophosphate + 0.0271564 prot_P31166 -> Adenine + 5-Phosphoribosyl 1-pyrophosphate in the chloroplast. AMP:diphosphate phospho-D-ribosyltransferase (EC 2.4.2.7), encoded by At1g27450.
- Adenine + 5-Phosphoribosyl 1-pyrophosphate + 0.785876 prot_P31166 -> Adenosine 5-monophosphate + Diphosphate, Pyrophosphate in the chloroplast. AMP:diphosphate phospho-D-ribosyltransferase (reversible) (EC 2.4.2.7), encoded by At1g27450.
- Diphosphate, Pyrophosphate + Uridine 5-phosphate + 1.46607 prot_Q9M336 -> 5-Phosphoribosyl 1-pyrophosphate + Uracil in the chloroplast. UMP:diphosphate phospho-alpha-D-ribosyltransferase (EC 2.4.2.9), encoded by At3g53900.
- 5-Phosphoribosyl 1-pyrophosphate + Uracil + 1.46607 prot_Q9M336 -> Diphosphate, Pyrophosphate + Uridine 5-phosphate in the chloroplast. UMP:diphosphate phospho-alpha-D-ribosyltransferase (reversible) (EC 2.4.2.9), encoded by At3g53900.
- Adenosine 5-triphosphate + Uridine 5-phosphate + 1.17539 prot_Q9LSA9 -> Adenosine 5-diphosphate + Uridine diphosphate in the chloroplast. ATP:UMP phosphotransferase (EC 2.7.4.14, 2.7.4.22), encoded by At3g18680.
- Adenosine 5-diphosphate + Uridine diphosphate + 1.17539 prot_Q9LSA9 -> Adenosine 5-triphosphate + Uridine 5-phosphate in the chloroplast. ATP:UMP phosphotransferase (reversible) (EC 2.7.4.14, 2.7.4.22), encoded by At3g18680.
- Adenosine 5-triphosphate + Uridine diphosphate + 0.00284732 prot_G01303 -> Adenosine 5-diphosphate + Uridine triphosphate in the chloroplast. ATP:UDP phosphotransferase (EC 2.7.4.6), encoded by ATCol_0_5G60300.
- Adenosine 5-diphosphate + 2 H+, proton + Guanosine diphosphate + 0.126103 prot_Q94JM2 -> Adenosine 5-triphosphate + GMP in the chloroplast. ATP:GMP phosphotransferase (reversible) (EC 2.7.4.8), encoded by At3g06200. Imported from aragem model, gpr from Uniprot
- Adenosine 5-triphosphate + Guanosine diphosphate + 0.00284732 prot_G01303 -> Adenosine 5-diphosphate + Guanosine triphosphate in the chloroplast. ATP:GDP phosphotransferase (EC 2.7.4.6), encoded by ATCol_0_5G60300.
- Adenosine 5-diphosphate + CDP + 0.448643 prot_standard -> Adenosine 5-triphosphate + Cytidine 5-monophosphate in the chloroplast. ATP:CMP phosphotransferase (reversible) (EC 2.7.4.14, 2.7.4.25), no gene assigned. Imported from aragem model, gpr from Uniprot
- Adenosine 5-triphosphate + GMP + 0.126103 prot_Q94JM2 -> Adenosine 5-diphosphate + 2 H+, proton + Guanosine diphosphate in the chloroplast. ATP:GMP phosphotransferase (EC 2.7.4.8), encoded by At3g06200. Imported from aragem model, gpr from Uniprot
- Adenosine 5-diphosphate + ITP + 0.00284732 prot_G01303 -> Adenosine 5-triphosphate + H+, proton + IDP in the chloroplast. ATP:IDP phosphotransferase (reversible) (EC 2.7.4.6), encoded by ATCol_0_5G60300.
- Adenosine 5-triphosphate + Cytidine 5-monophosphate + 0.448643 prot_standard -> Adenosine 5-diphosphate + CDP in the chloroplast. ATP:CMP phosphotransferase (EC 2.7.4.14, 2.7.4.25), no gene assigned. Imported from aragem model, gpr from Uniprot
- Adenosine 5-diphosphate + Thioredoxin + 0.448643 prot_standard -> H2O, water + dADP + Thioredoxin disulfide in the chloroplast. 2'-deoxyadenosine 5'-diphosphate:oxidized-thioredoxin 2'-oxidoreductase (EC 1.17.4.1), no gene assigned. Evidence and GPR from Uniprot or BRENDA
- H2O, water + Guanosine triphosphate + 0.448643 prot_standard -> Orthophosphate + H+, proton + Guanosine diphosphate in the chloroplast. GTP phosphohydrolase (EC 3.6.1.5, 3.6.5.1, 3.6.5.2, 3.6.5.3), no gene assigned. Imported from aragem model, gpr from Uniprot
- Adenosine 5-triphosphate + H+, proton + IDP + 0.00284732 prot_G01303 -> Adenosine 5-diphosphate + ITP in the chloroplast. ATP:IDP phosphotransferase (EC 2.7.4.6), encoded by ATCol_0_5G60300.
- Adenosine 5-diphosphate + dTTP + 0.00342846 prot_O49203 -> Adenosine 5-triphosphate + H+, proton + dTDP in the chloroplast. ATP:dTDP phosphotransferase (reversible) (EC 2.7.4.6), encoded by At4g11010.
- Adenosine 5-triphosphate + Cytidine + 0.0537798 prot_Q9LK34 -> Adenosine 5-diphosphate + H+, proton + Cytidine 5-monophosphate in the chloroplast. ATP:cytidine 5'-phosphotransferase (EC 2.7.1.213, 2.7.1.48), encoded by At3g27190. Imported from aragem model, gpr from Uniprot
- Adenosine 5-diphosphate + dTTP + 0.00343365 prot_Q8LAH8 -> Adenosine 5-triphosphate + H+, proton + dTDP in the chloroplast. ATP:dTDP phosphotransferase (reversible) (EC 2.7.4.6), encoded by At4g23900.
- Adenosine 5-triphosphate + Cytidine + 0.053998 prot_Q9FKS0 -> Adenosine 5-diphosphate + H+, proton + Cytidine 5-monophosphate in the chloroplast. ATP:cytidine 5'-phosphotransferase (EC 2.7.1.213, 2.7.1.48), encoded by At5g40870. Imported from aragem model, gpr from Uniprot
- Adenosine 5-diphosphate + dTTP + 0.00340394 prot_O64903 -> Adenosine 5-triphosphate + H+, proton + dTDP in the chloroplast. ATP:dTDP phosphotransferase (reversible) (EC 2.7.4.6), encoded by At5g63310.
- Adenosine 5-triphosphate + CDP + 0.00284732 prot_G01303 -> Adenosine 5-diphosphate + Cytidine triphosphate in the chloroplast. ATP:CDP phosphotransferase (EC 2.7.4.6), encoded by ATCol_0_5G60300.
- Adenosine 5-diphosphate + dCTP + 0.00342846 prot_O49203 -> Adenosine 5-triphosphate + H+, proton + dCDP in the chloroplast. ATP:dCDP phosphotransferase (reversible) (EC 2.7.4.6), encoded by At4g11010.
- Adenosine 5-triphosphate + Uridine + 0.0537798 prot_Q9LK34 -> Adenosine 5-diphosphate + H+, proton + Uridine 5-phosphate in the chloroplast. ATP:uridine 5'-phosphotransferase (EC 2.7.1.213, 2.7.1.48), encoded by At3g27190. Imported from aragem model, gpr from Uniprot
- Adenosine 5-diphosphate + dCTP + 0.00343365 prot_Q8LAH8 -> Adenosine 5-triphosphate + H+, proton + dCDP in the chloroplast. ATP:dCDP phosphotransferase (reversible) (EC 2.7.4.6), encoded by At4g23900.
- Adenosine 5-triphosphate + Uridine + 0.053998 prot_Q9FKS0 -> Adenosine 5-diphosphate + H+, proton + Uridine 5-phosphate in the chloroplast. ATP:uridine 5'-phosphotransferase (EC 2.7.1.213, 2.7.1.48), encoded by At5g40870. Imported from aragem model, gpr from Uniprot
- Adenosine 5-diphosphate + dCTP + 0.00340394 prot_O64903 -> Adenosine 5-triphosphate + H+, proton + dCDP in the chloroplast. ATP:dCDP phosphotransferase (reversible) (EC 2.7.4.6), encoded by At5g63310.
- Adenosine 5-triphosphate + dADP + 0.00284732 prot_G01303 -> Adenosine 5-diphosphate + dATP in the chloroplast. ATP:dADP phosphotransferase (EC 2.7.4.6), encoded by ATCol_0_5G60300.
- Adenosine 5-diphosphate + dUTP + 0.00342846 prot_O49203 -> Adenosine 5-triphosphate + dUDP in the chloroplast. ATP:dUDP phosphotransferase (reversible) (EC 2.7.4.6), encoded by At4g11010.
- Adenosine 5-triphosphate + H+, proton + Guanosine + 0.448643 prot_standard -> Adenosine 5-diphosphate + GMP in the chloroplast. ATP:guanosine 5'-phosphotransferase (EC 2.7.1.73), no gene assigned. Evidence and GPR from Uniprot or BRENDA
- Adenosine 5-diphosphate + dUTP + 0.00343365 prot_Q8LAH8 -> Adenosine 5-triphosphate + dUDP in the chloroplast. ATP:dUDP phosphotransferase (reversible) (EC 2.7.4.6), encoded by At4g23900.
- Adenosine 5-triphosphate + Xanthosine 5'-phosphate + Ammonia + 0.448643 prot_standard -> Adenosine 5-monophosphate + Diphosphate, Pyrophosphate + 2 H+, proton + GMP in the chloroplast. xanthosine-5'-phosphate:ammonia ligase (AMP-forming) (EC 6.3.5.2), no gene assigned. Evidence and GPR from Uniprot or BRENDA
- H2O, water + H+, proton + dCMP + 0.448643 prot_standard -> dUMP + Ammonia in the chloroplast. dCMP aminohydrolase (EC 3.5.4.12), no gene assigned. Evidence and GPR from Uniprot or BRENDA
- NADPH + H+, proton + 5,10-Methylenetetrahydrofolate + dUMP + 0.448643 prot_standard -> NADP+ + 5,6,7,8-Tetrahydrofolate + dTMP in the chloroplast. 5,10-methylenetetrahydrofolate,NADPH:dUMP C-methyltransferase (EC 2.1.1.148), no gene assigned. Evidence and GPR from Uniprot or BRENDA
- Adenosine 5-triphosphate + H+, proton + dTMP + 0.448643 prot_standard -> Adenosine 5-diphosphate + dTDP in the chloroplast. ATP:dTMP phosphotransferase (EC 2.7.4.12, 2.7.4.9), no gene assigned. Imported from aragem model, gpr from Uniprot
- Adenosine 5-diphosphate + dUTP + 0.00340394 prot_O64903 -> Adenosine 5-triphosphate + dUDP in the chloroplast. ATP:dUDP phosphotransferase (reversible) (EC 2.7.4.6), encoded by At5g63310.
- H2O, water + Adenosine 5-triphosphate + Glutamine + Xanthosine 5'-phosphate + 0.448643 prot_standard -> Adenosine 5-monophosphate + Diphosphate, Pyrophosphate + Glutamate + 2 H+, proton + GMP in the chloroplast. xanthosine-5'-phosphate:L-glutamine amido-ligase (AMP-forming) (EC 6.3.5.2), no gene assigned. Evidence and GPR from Uniprot or BRENDA
- Adenosine 5-triphosphate + H+, proton + dGDP + 0.00342846 prot_O49203 -> Adenosine 5-diphosphate + dGTP in the chloroplast. ATP:dGDP phosphotransferase (EC 2.7.4.6), encoded by At4g11010.
- Adenosine 5-triphosphate + H+, proton + dGDP + 0.00343365 prot_Q8LAH8 -> Adenosine 5-diphosphate + dGTP in the chloroplast. ATP:dGDP phosphotransferase (EC 2.7.4.6), encoded by At4g23900.
- Adenosine 5-triphosphate + H+, proton + dGDP + 0.00340394 prot_O64903 -> Adenosine 5-diphosphate + dGTP in the chloroplast. ATP:dGDP phosphotransferase (EC 2.7.4.6), encoded by At5g63310.
- H2O, water + H+, proton + Cytidine + 0.448643 prot_standard -> Uridine + Ammonia in the chloroplast. cytidine aminohydrolase (EC 3.5.4.5), no gene assigned. Evidence and GPR from Uniprot or BRENDA
- Uridine + Guanosine triphosphate + 4.70573 prot_Q9LK34 -> H+, proton + Uridine 5-phosphate + Guanosine diphosphate in the chloroplast. GTP:uridine 5'-phosphotransferase (EC 2.7.1.48), encoded by At3g27190. Imported from aragem model, gpr from Uniprot
- 3 H+, proton + Thioredoxin + Guanosine diphosphate + 0.448643 prot_standard -> H2O, water + Thioredoxin disulfide + dGDP in the chloroplast. 2'-deoxyguanosine 5'-diphosphate:oxidized-thioredoxin 2'-oxidoreductase (EC 1.17.4.1), no gene assigned. Evidence and GPR from Uniprot or BRENDA
- H2O, water + Cytidine 5-monophosphate + 0.448643 prot_standard -> Orthophosphate + Cytidine in the chloroplast. cytidine-5'-monophosphate phosphohydrolase (EC 3.1.3.5, 3.1.3.91), no gene assigned. Evidence and GPR from Uniprot or BRENDA
- Cytidine + Guanosine triphosphate + 4.70573 prot_Q9LK34 -> H+, proton + Cytidine 5-monophosphate + Guanosine diphosphate in the chloroplast. GTP:cytidine 5'-phosphotransferase (EC 2.7.1.48), encoded by At3g27190. Imported from aragem model, gpr from Uniprot
- 3 H+, proton + CDP + Thioredoxin + 0.448643 prot_standard -> H2O, water + Thioredoxin disulfide + dCDP in the chloroplast. 2'-deoxycytidine diphosphate:oxidized-thioredoxin 2'-oxidoreductase (EC 1.17.4.1), no gene assigned. Evidence and GPR from Uniprot or BRENDA
- H2O, water + Uridine 5-phosphate + 0.448643 prot_standard -> Orthophosphate + Uridine in the chloroplast. uridine 5'-monophosphate phosphohydrolase (EC 3.1.3.5), no gene assigned. Evidence and GPR from Uniprot or BRENDA
- Uridine + Guanosine triphosphate + 4.72483 prot_Q9FKS0 -> H+, proton + Uridine 5-phosphate + Guanosine diphosphate in the chloroplast. GTP:uridine 5'-phosphotransferase (EC 2.7.1.48), encoded by At5g40870. Imported from aragem model, gpr from Uniprot
- Adenosine 5-triphosphate + H+, proton + dTDP + 0.0486281 prot_O49203 -> Adenosine 5-diphosphate + dTTP in the chloroplast. ATP:dTDP phosphotransferase (EC 2.7.4.6), encoded by At4g11010.
- Adenosine 5-triphosphate + H+, proton + dTDP + 0.0487018 prot_Q8LAH8 -> Adenosine 5-diphosphate + dTTP in the chloroplast. ATP:dTDP phosphotransferase (EC 2.7.4.6), encoded by At4g23900.
- Adenosine 5-triphosphate + H+, proton + dTDP + 0.0482804 prot_O64903 -> Adenosine 5-diphosphate + dTTP in the chloroplast. ATP:dTDP phosphotransferase (EC 2.7.4.6), encoded by At5g63310.
- Adenosine 5-triphosphate + H+, proton + Deoxyuridine + 0.448643 prot_standard -> Adenosine 5-diphosphate + dUMP in the chloroplast. ATP:deoxyuridine 5'-phosphotransferase (EC 2.7.1.145, 2.7.1.21), no gene assigned. Imported from aragem model, gpr from Uniprot
- H2O, water + H+, proton + dUTP + 0.448643 prot_standard -> Diphosphate, Pyrophosphate + dUMP in the chloroplast. dUTP nucleotidohydrolase (EC 3.6.1.23), no gene assigned. Evidence and GPR from Uniprot or BRENDA
- Adenosine 5-triphosphate + H+, proton + dCDP + 0.0674371 prot_O49203 -> Adenosine 5-diphosphate + dCTP in the chloroplast. ATP:dCDP phosphotransferase (EC 2.7.4.6), encoded by At4g11010.
- H2O, water + dCTP + 0.448643 prot_standard -> 3 H+, proton + dUTP + Ammonia in the chloroplast. dCTP aminohydrolase (EC 3.5.4.13), no gene assigned. Evidence and GPR from Uniprot or BRENDA
- Adenosine 5-triphosphate + H+, proton + dCDP + 0.0675393 prot_Q8LAH8 -> Adenosine 5-diphosphate + dCTP in the chloroplast. ATP:dCDP phosphotransferase (EC 2.7.4.6), encoded by At4g23900.
- Adenosine 5-triphosphate + H+, proton + dCDP + 0.0669549 prot_O64903 -> Adenosine 5-diphosphate + dCTP in the chloroplast. ATP:dCDP phosphotransferase (EC 2.7.4.6), encoded by At5g63310.
- H2O, water + H+, proton + Deoxycytidine + 0.448643 prot_standard -> Deoxyuridine + Ammonia in the chloroplast. deoxycytidine aminohydrolase (EC 3.5.4.5), no gene assigned. Evidence and GPR from Uniprot or BRENDA
- Formate + Uridine triphosphate + H+, proton + 0.448643 prot_standard -> H2O, water + dUTP + CO2, carbon dioxide in the chloroplast. UTP:formate 2'-oxidoreductase (EC 1.1.98.6), no gene assigned. Evidence and GPR from Uniprot or BRENDA
- H2O, water + GMP + 0.448643 prot_standard -> Orthophosphate + 2 H+, proton + Guanosine in the chloroplast. guanosine 5'-monophosphate phosphohydrolase (EC 3.1.3.5), no gene assigned. Evidence and GPR from Uniprot or BRENDA
- Cytidine + Guanosine triphosphate + 4.72483 prot_Q9FKS0 -> H+, proton + Cytidine 5-monophosphate + Guanosine diphosphate in the chloroplast. GTP:cytidine 5'-phosphotransferase (EC 2.7.1.48), encoded by At5g40870. Imported from aragem model, gpr from Uniprot
- Adenosine 5-triphosphate + dUDP + 0.00342846 prot_O49203 -> Adenosine 5-diphosphate + dUTP in the chloroplast. ATP:dUDP phosphotransferase (EC 2.7.4.6), encoded by At4g11010.
- Adenosine 5-triphosphate + dUDP + 0.00343365 prot_Q8LAH8 -> Adenosine 5-diphosphate + dUTP in the chloroplast. ATP:dUDP phosphotransferase (EC 2.7.4.6), encoded by At4g23900.
- Adenosine 5-triphosphate + dUDP + 0.00340394 prot_O64903 -> Adenosine 5-diphosphate + dUTP in the chloroplast. ATP:dUDP phosphotransferase (EC 2.7.4.6), encoded by At5g63310.
- Uridine diphosphate + Thioredoxin + 0.448643 prot_standard -> H2O, water + Thioredoxin disulfide + dUDP in the chloroplast. 2'-deoxyuridine 5'-diphosphate:oxidized-thioredoxin 2'-oxidoreductase (EC 1.17.4.1), no gene assigned. Evidence and GPR from Uniprot or BRENDA
- adenylo-succinate + 1.85419 prot_G00959 -> Adenosine 5-monophosphate + Fumarate in the chloroplast. N6-(1,2-dicarboxyethyl)AMP AMP-lyase (fumarate-forming) (EC 4.3.2.2), encoded by ATCol_0_4G30020.